Reactions with no subsystem in Coraliomargarita akajimensis DSM 45221 (part 1 of 2)
Subsystem of KBase model GCF_000025905.1, a genome-scale metabolic model of Coraliomargarita akajimensis DSM 45221. It holds 212 reactions and 175 genes.

- ATP + CoA + fa6 -> PPi + AMP + fa6coa in the cytosol. FACOAL160(ISO) (EC 6.2.1.3), encoded by CAKA_RS08855 and CAKA_RS11800.
- fa6coa + 1-isohexadecanoyl-sn-glycerol 3-phosphate -> CoA + H+ + 1,2-diisohexadecanoyl-sn-glycerol 3-phosphate in the cytosol. isohexadecanoyl-1-acylglycerol-3-phosphate O-acyltransferase (EC 2.3.1.51), encoded by CAKA_RS15115 and CAKA_RS11345.
- CTP + 1,2-diisohexadecanoyl-sn-glycerol 3-phosphate <-> PPi + H+ + CDP-1,2-diisohexadecanoylglycerol in the cytosol. isohexadecanoyl-phosphatidate cytidylyltransferase (EC 2.7.7.41), encoded by CAKA_RS14925.
- L-Serine + CDP-1,2-diisohexadecanoylglycerol -> CMP + 2 H+ + Diisohexadecanoylphosphatidylserine in the cytosol. isohexadecanoyl-CDPdiacylglycerol-serine O-phosphatidyltransferase (EC 2.7.8.8), encoded by CAKA_RS10340.
- 2 H+ + Diisohexadecanoylphosphatidylserine <-> CO2 + Diisohexadecanoylphosphatidylethanolamine in the cytosol. isohexadecanoyl-phosphatidylserine decarboxylase (EC 4.1.1.65), encoded by CAKA_RS01285.
- Glycerol-3-phosphate + CDP-1,2-diisohexadecanoylglycerol <-> CMP + Diisohexadecanoylphosphatidylglycerophosphate in the cytosol. isohexadecanoyl-CDPdiacylglycerol:sn-glycerol-3-phosphate 3-phosphatidyltransferase (EC 2.7.8.5), encoded by CAKA_RS05815.
- H2O + Diisohexadecanoylphosphatidylglycerophosphate -> Phosphate + H+ + Diisohexadecanoylphosphatidylglycerol in the cytosol. isohexadecanoyl-Phosphatidylglycerophosphate phosphohydrolase (EC 3.1.3.27), encoded by CAKA_RS05810.
- 2 Diisohexadecanoylphosphatidylglycerol <-> Glycerol + Isohexadecanoylcardiolipin (B. subtilis) in the cytosol. isohexadecanoyl-cardiolipin synthase, encoded by CAKA_RS08210 and CAKA_RS13085.
- 2 Phosphatidylglycerol dioctadecanoyl <-> Glycerol + Stearoylcardiolipin (B. subtilis) in the cytosol. stearoyl-cardiolipin synthase, encoded by CAKA_RS13085 and CAKA_RS08210.
- 2 Diisoheptadecanoylphosphatidylglycerol <-> Glycerol + Isoheptadecanoylcardiolipin (B. subtilis) in the cytosol. isoheptadecanoyl-cardiolipin synthase, encoded by CAKA_RS08210 and CAKA_RS13085.
- 2 Dianteisoheptadecanoylphosphatidylglycerol <-> Glycerol + Anteisoheptadecanoylcardiolipin (B. subtilis) in the cytosol. anteisoheptadecanoyl-cardiolipin synthase, encoded by CAKA_RS13085 and CAKA_RS08210.
- 2 Phosphatidylglycerol ditetradecanoyl <-> Glycerol + Myristoylcardiolipin (B. subtilis) in the cytosol. myristoyl-cardiolipin synthase, encoded by CAKA_RS13085 and CAKA_RS08210.
- 2 Diisopentadecanoylphosphatidylglycerol <-> Glycerol + Isopentadecanoylcardiolipin (B. subtilis) in the cytosol. isopentadecanoyl-cardiolipin synthase, encoded by CAKA_RS08210 and CAKA_RS13085.
- 2 Phosphatidylglycerol dihexadecanoyl <-> Glycerol + Palmitoylcardiolipin (B. subtilis) in the cytosol. palmitoyl-cardiolipin synthase, encoded by CAKA_RS08210 and CAKA_RS13085.
- 2 Diisotetradecanoylphosphatidylglycerol <-> Glycerol + Isotetradecanoylcardiolipin (B. subtilis) in the cytosol. isotetradecanoyl-cardiolipin synthase, encoded by CAKA_RS08210 and CAKA_RS13085.
- 2 Dianteisopentadecanoylphosphatidylglycerol <-> Glycerol + Anteisopentadecanoylcardiolipin (B. subtilis) in the cytosol. anteisopentadecanoyl-cardiolipin synthase, encoded by CAKA_RS13085 and CAKA_RS08210.
- 35.5403 H2O + 40.1102 ATP + 0.00309647 NAD + 0.00309647 NADP + 0.00309647 CoA + 0.00309647 FAD + 0.00309647 Pyridoxal phosphate + 0.00309647 S-Adenosyl-L-methionine + 0.219088 L-Glutamate + 0.00309647 Heme + 0.00309647 Mn2+ + 0.50987 Glycine + 0.00309647 Zn2+ + 0.427934 L-Alanine + 0.135407 GTP + 0.285438 L-Lysine + 0.200831 L-Aspartate + 0.00309647 GSH + 0.00309647 Sulfate + 0.246697 L-Arginine + 0.0841036 CTP + 0.219088 L-Glutamine + 0.179456 L-Serine + 0.00309647 TPP + 0.00309647 Cu2+ + 0.127801 L-Methionine + 0.0908319 UTP + 0.00309647 Ca2+ + 0.0472019 L-Tryptophan + 0.154519 L-Phenylalanine + 0.120677 L-Tyrosine + 0.0761465 L-Cysteine + 0.00309647 Tetrahydrofolate + 0.00309647 Cl- + 0.375389 L-Leucine + 0.0148666 dATP + 0.00309647 Putrescine + 0.0792636 L-Histidine + 0.184355 L-Proline + 0.200831 L-Asparagine + 0.00309647 Co2+ + 0.352233 L-Valine + 0.211073 L-Threonine + 0.00309647 Calomide + 0.00309647 10-Formyltetrahydrofolate + 0.00309647 K+ + 0.00309647 Riboflavin + 0.0171735 dGTP + 0.00309647 Mg + 0.00309647 Spermidine + 0.241799 L-Isoleucine + 0.00309647 5-Methyltetrahydrofolate + 0.0171735 dCTP + 0.0148666 TTP + 0.00309647 Siroheme + 0.0250106 Bactoprenyl diphosphate + 0.00309647 Fe2+ + 0.00309647 fe3 + 0.00309647 ACP + 0.00309647 2-Demethylmenaquinone 8 + 0.0250106 core oligosaccharide lipid A + 0.00309647 Menaquinone 8 + 0.010648 phosphatidylethanolamine dioctadecanoyl + 0.010648 Phosphatidylglycerol dioctadecanoyl + 0.00309647 Ubiquinone-8 + 0.0250106 Peptidoglycan polymer (n subunits) + 0.010648 Diisoheptadecanoylphosphatidylethanolamine + 0.010648 Dianteisoheptadecanoylphosphatidylethanolamine + 0.010648 Diisoheptadecanoylphosphatidylglycerol + 0.010648 Dianteisoheptadecanoylphosphatidylglycerol + 0.010648 Stearoylcardiolipin (B. subtilis) + 0.010648 Isoheptadecanoylcardiolipin (B. subtilis) + 0.010648 Anteisoheptadecanoylcardiolipin (B. subtilis) + Protein biosynthesis + DNA replication + RNA transcription -> 40 ADP + 39.9969 Phosphate + 0.484598 PPi + 40 H+ + 0.00309647 Dimethylbenzimidazole + 0.00309647 Cobinamide + Biomass + 0.00309647 apo-ACP + 0.0250106 Peptidoglycan polymer (n-1 subunits) in the cytosol. GramNegativeBiomass auto biomass, no gene assigned.
- Undecaprenyl-diphospho-N-acetylmuramoyl--N-acetylglucosamine-L-ala-D-glu-meso-2-6-diaminopimeloyl-D-ala-D-ala + Peptidoglycan polymer (n-1 subunits) -> Bactoprenyl diphosphate + Peptidoglycan polymer (n subunits) in the cytosol. Peptidoglycan subunit synthesis, no gene assigned.
- ATP + 1,2-Diisohexadecanoyl-sn-glycerol <-> ADP + 1,2-diisohexadecanoyl-sn-glycerol 3-phosphate in the cytosol. isohexadecanoyl-Diacylglycerol kinase (EC 2.7.1.107), encoded by CAKA_RS14890.
- Glycerol-3-phosphate + fa6coa -> CoA + 1-isohexadecanoyl-sn-glycerol 3-phosphate in the cytosol. isohexadecanoyl-glycerol-3-phosphate O-acyltransferase (EC 2.3.1.15), encoded by CAKA_RS12920 and CAKA_RS14675.
- CoA + 2 H+ + 14-methyl-pentadecanoyl-ACP <-> fa6coa + ACP in the cytosol. 14-methyl-pentadecanoyl-ACP:[acyl-carrier-protein] transferase (EC 2.3.1.0), encoded by CAKA_RS03700.
- CoA + Myristoyl-ACP <-> Myristoyl-CoA + ACP in the cytosol. [Acyl-carrier-protein] acetyltransferase, encoded by CAKA_RS03700.
- Glycerol-3-phosphate + Myristoyl-CoA -> CoA + 1-tetradecanoyl-sn-glycerol 3-phosphate in the cytosol. myristoyl-glycerol-3-phosphate O-acyltransferase (EC 2.3.1.15), encoded by CAKA_RS12920 and CAKA_RS14675.
- H+ + Myristoyl-CoA + 1-tetradecanoyl-sn-glycerol 3-phosphate -> CoA + 1,2-ditetradecanoyl-sn-glycerol 3-phosphate in the cytosol. myristoyl-1-acylglycerol-3-phosphate O-acyltransferase (EC 2.3.1.51), encoded by CAKA_RS15115 and CAKA_RS11345.
- CoA + H+ + Octodecanoyl-ACP <-> strcoa + ACP in the cytosol. stearyl-ACP:[acyl-carrier-protein] transferase (EC 2.3.1.3), encoded by CAKA_RS03700.
- H+ + strcoa + 1-octadecanoyl-sn-glycerol 3-phosphate -> CoA + 1,2-dioctadecanoyl-sn-glycerol 3-phosphate in the cytosol. stearoyl-1-acylglycerol-3-phosphate O-acyltransferase (EC 2.3.1.51), encoded by CAKA_RS15115 and CAKA_RS11345.
- CoA + 2 H+ + 13-methyl-tetra-decanoyl-ACP <-> fa3coa + ACP in the cytosol. 13-methyl-tetra-decanoyl-ACP:[acyl-carrier-protein] transferase (EC 2.3.1.0), encoded by CAKA_RS03700.
- Glycerol-3-phosphate + fa3coa -> CoA + 1-isopentadecanoyl-sn-glycerol 3-phosphate in the cytosol. isopentadecanoyl-glycerol-3-phosphate O-acyltransferase (EC 2.3.1.15), encoded by CAKA_RS12920 and CAKA_RS14675.
- fa3coa + 1-isopentadecanoyl-sn-glycerol 3-phosphate -> CoA + H+ + 1,2-diisopentadecanoyl-sn-glycerol 3-phosphate in the cytosol. isopentadecanoyl-1-acylglycerol-3-phosphate O-acyltransferase (EC 2.3.1.51), encoded by CAKA_RS15115 and CAKA_RS11345.
- ATP + 1,2-Diisopentadecanoyl-sn-glycerol <-> ADP + 1,2-diisopentadecanoyl-sn-glycerol 3-phosphate in the cytosol. isopentadecanoyl-Diacylglycerol kinase (EC 2.7.1.107), encoded by CAKA_RS14890.
- CTP + 1,2-diisopentadecanoyl-sn-glycerol 3-phosphate <-> PPi + H+ + CDP-1,2-diisopentadecanoylglycerol in the cytosol. isopentadecanoyl-phosphatidate cytidylyltransferase (EC 2.7.7.41), encoded by CAKA_RS14925.
- Glycerol-3-phosphate + CDP-1,2-diisopentadecanoylglycerol <-> CMP + Diisopentadecanoylphosphatidylglycerophosphate in the cytosol. isopentadecanoyl-CDPdiacylglycerol:sn-glycerol-3-phosphate 3-phosphatidyltransferase (EC 2.7.8.5), encoded by CAKA_RS05815.
- H2O + Diisopentadecanoylphosphatidylglycerophosphate -> Phosphate + H+ + Diisopentadecanoylphosphatidylglycerol in the cytosol. isopentadecanoyl-Phosphatidylglycerophosphate phosphohydrolase (EC 3.1.3.27), encoded by CAKA_RS05810.
- L-Serine + CDP-1,2-diisopentadecanoylglycerol -> CMP + 2 H+ + Diisopentadecanoylphosphatidylserine in the cytosol. isopentadecanoyl-CDPdiacylglycerol-serine O-phosphatidyltransferase (EC 2.7.8.8), encoded by CAKA_RS10340.
- 2 H+ + Diisopentadecanoylphosphatidylserine <-> CO2 + Diisopentadecanoylphosphatidylethanolamine in the cytosol. isopentadecanoyl-phosphatidylserine decarboxylase (EC 4.1.1.65), encoded by CAKA_RS01285.
- 2-Methylbutyryl-CoA + ACP <-> CoA + H+ + 2-methylbutyryl-ACP in the cytosol. 2-methylbutanoyl-CoA:[acyl-carrier-protein] transferase (EC 2.3.1.0), encoded by CAKA_RS03700.
- Malonyl-acyl-carrierprotein- + 2-methylbutyryl-ACP -> CO2 + ACP + 4-methyl-3-oxo-hexanoyl-ACP in the cytosol. 4-methyl-3-oxo-hexanoyl-ACP:malonyl-[acyl-carrier-protein] C-acyltransferase (decarboxylating) (EC 2.3.1.0), encoded by CAKA_RS06505 and CAKA_RS09185 and CAKA_RS14670 and CAKA_RS11780.
- Isobutyryl-CoA + ACP <-> CoA + H+ + isobutyryl-ACP in the cytosol. 2-methylpropionyl-CoA:[acyl-carrier-protein] transferase (EC 2.3.1.0), encoded by CAKA_RS03700.
- Malonyl-acyl-carrierprotein- + isobutyryl-ACP -> CO2 + ACP + 4-methyl-3-oxo-pentanoyl-ACP in the cytosol. 2-methylpropionyl-ACP:malonyl-[acyl-carrier-protein] C-acyltransferase (decarboxylating) (EC 2.3.1.0), encoded by CAKA_RS06505 and CAKA_RS09185 and CAKA_RS14670 and CAKA_RS11780.
- CoA + 2 H+ + 14-methyl-hexa-decanoyl-ACP <-> fa12coa + ACP in the cytosol. 14-methyl-hexa-decanoyl-ACP:[acyl-carrier-protein] transferase (EC 2.3.1.0), encoded by CAKA_RS03700.
- fa12coa + 1-anteisoheptadecanoyl-sn-glycerol 3-phosphate -> CoA + H+ + 1,2-dianteisoheptadecanoyl-sn-glycerol 3-phosphate in the cytosol. anteisoheptadecanoyl-1-acylglycerol-3-phosphate O-acyltransferase (EC 2.3.1.51), encoded by CAKA_RS15115 and CAKA_RS11345.
- ATP + 1,2-Dianteisoheptadecanoyl-sn-glycerol <-> ADP + 1,2-dianteisoheptadecanoyl-sn-glycerol 3-phosphate in the cytosol. anteisoheptadecanoyl-Diacylglycerol kinase (EC 2.7.1.107), encoded by CAKA_RS14890.
- CTP + 1,2-dianteisoheptadecanoyl-sn-glycerol 3-phosphate <-> PPi + H+ + CDP-1,2-dianteisoheptadecanoylglycerol in the cytosol. anteisoheptadecanoyl-phosphatidate cytidylyltransferase (EC 2.7.7.41), encoded by CAKA_RS14925.
- L-Serine + CDP-1,2-dianteisoheptadecanoylglycerol -> CMP + 2 H+ + Dianteisoheptadecanoylphosphatidylserine in the cytosol. anteisoheptadecanoyl-CDPdiacylglycerol-serine O-phosphatidyltransferase (EC 2.7.8.8), encoded by CAKA_RS10340.
- 2 H+ + Dianteisoheptadecanoylphosphatidylserine <-> CO2 + Dianteisoheptadecanoylphosphatidylethanolamine in the cytosol. anteisoheptadecanoyl-phosphatidylserine decarboxylase (EC 4.1.1.65), encoded by CAKA_RS01285.
- Glycerol-3-phosphate + CDP-1,2-dianteisoheptadecanoylglycerol <-> CMP + Dianteisoheptadecanoylphosphatidylglycerophosphate in the cytosol. anteisoheptadecanoyl-CDPdiacylglycerol:sn-glycerol-3-phosphate 3-phosphatidyltransferase (EC 2.7.8.5), encoded by CAKA_RS05815.
- H2O + Dianteisoheptadecanoylphosphatidylglycerophosphate -> Phosphate + H+ + Dianteisoheptadecanoylphosphatidylglycerol in the cytosol. anteisoheptadecanoyl-Phosphatidylglycerophosphate phosphohydrolase (EC 3.1.3.27), encoded by CAKA_RS05810.
- Glycerol-3-phosphate + fa12coa -> CoA + 1-anteisoheptadecanoyl-sn-glycerol 3-phosphate in the cytosol. anteisoheptadecanoyl-glycerol-3-phosphate O-acyltransferase (EC 2.3.1.15), encoded by CAKA_RS12920 and CAKA_RS14675.
- CoA + 2 H+ + 12-methyl-tetra-decanoyl-ACP <-> fa4coa + ACP in the cytosol. 12-methyl-tetra-decanoyl-ACP:[acyl-carrier-protein] transferase (EC 2.3.1.0), encoded by CAKA_RS03700.
- Glycerol-3-phosphate + fa4coa -> CoA + 1-anteisopentadecanoyl-sn-glycerol 3-phosphate in the cytosol. anteisopentadecanoyl-glycerol-3-phosphate O-acyltransferase (EC 2.3.1.15), encoded by CAKA_RS12920 and CAKA_RS14675.
- fa4coa + 1-anteisopentadecanoyl-sn-glycerol 3-phosphate -> CoA + H+ + 1,2-dianteisopentadecanoyl-sn-glycerol 3-phosphate in the cytosol. anteisopentadecanoyl-1-acylglycerol-3-phosphate O-acyltransferase (EC 2.3.1.51), encoded by CAKA_RS15115 and CAKA_RS11345.
- CTP + 1,2-dianteisopentadecanoyl-sn-glycerol 3-phosphate <-> PPi + H+ + CDP-1,2-dianteisopentadecanoylglycerol in the cytosol. anteisopentadecanoyl-phosphatidate cytidylyltransferase (EC 2.7.7.41), encoded by CAKA_RS14925.
- L-Serine + CDP-1,2-dianteisopentadecanoylglycerol -> CMP + 2 H+ + Dianteisopentadecanoylphosphatidylserine in the cytosol. anteisopentadecanoyl-CDPdiacylglycerol-serine O-phosphatidyltransferase (EC 2.7.8.8), encoded by CAKA_RS10340.
- 2 H+ + Dianteisopentadecanoylphosphatidylserine <-> CO2 + Dianteisopentadecanoylphosphatidylethanolamine in the cytosol. anteisopentadecanoyl-phosphatidylserine decarboxylase (EC 4.1.1.65), encoded by CAKA_RS01285.
- Glycerol-3-phosphate + CDP-1,2-dianteisopentadecanoylglycerol <-> CMP + Dianteisopentadecanoylphosphatidylglycerophosphate in the cytosol. anteisopentadecanoyl-CDPdiacylglycerol:sn-glycerol-3-phosphate 3-phosphatidyltransferase (EC 2.7.8.5), encoded by CAKA_RS05815.
- H2O + Dianteisopentadecanoylphosphatidylglycerophosphate -> Phosphate + H+ + Dianteisopentadecanoylphosphatidylglycerol in the cytosol. anteisopentadecanoyl-Phosphatidylglycerophosphate phosphohydrolase (EC 3.1.3.27), encoded by CAKA_RS05810.
- ATP + 1,2-Dianteisopentadecanoyl-sn-glycerol <-> ADP + 1,2-dianteisopentadecanoyl-sn-glycerol 3-phosphate in the cytosol. anteisopentadecanoyl-Diacylglycerol kinase (EC 2.7.1.107), encoded by CAKA_RS14890.
- CoA + 2 H+ + 12-methyl-tridecanoyl-ACP <-> fa1coa + ACP in the cytosol. 12-methyl-tridecanoyl-ACP:[acyl-carrier-protein] transferase (EC 2.3.1.0), encoded by CAKA_RS03700.
- fa1coa + 1-isotetradecanoyl-sn-glycerol 3-phosphate -> CoA + H+ + 1,2-diisotetradecanoyl-sn-glycerol 3-phosphate in the cytosol. isotetradecanoyl-1-acylglycerol-3-phosphate O-acyltransferase (EC 2.3.1.51), encoded by CAKA_RS15115 and CAKA_RS11345.
- CTP + 1,2-diisotetradecanoyl-sn-glycerol 3-phosphate <-> PPi + H+ + CDP-1,2-diisotetradecanoylglycerol in the cytosol. isotetradecanoyl-phosphatidate cytidylyltransferase (EC 2.7.7.41), encoded by CAKA_RS14925.
- L-Serine + CDP-1,2-diisotetradecanoylglycerol -> CMP + 2 H+ + Diisotetradecanoylphosphatidylserine in the cytosol. isotetradecanoyl-CDPdiacylglycerol-serine O-phosphatidyltransferase (EC 2.7.8.8), encoded by CAKA_RS10340.
- 2 H+ + Diisotetradecanoylphosphatidylserine <-> CO2 + Diisotetradecanoylphosphatidylethanolamine in the cytosol. isotetradecanoyl-phosphatidylserine decarboxylase (EC 4.1.1.65), encoded by CAKA_RS01285.
- Glycerol-3-phosphate + CDP-1,2-diisotetradecanoylglycerol <-> CMP + Diisotetradecanoylphosphatidylglycerophosphate in the cytosol. isotetradecanoyl-CDPdiacylglycerol:sn-glycerol-3-phosphate 3-phosphatidyltransferase (EC 2.7.8.5), encoded by CAKA_RS05815.
- H2O + Diisotetradecanoylphosphatidylglycerophosphate -> Phosphate + H+ + Diisotetradecanoylphosphatidylglycerol in the cytosol. isotetradecanoyl-Phosphatidylglycerophosphate phosphohydrolase (EC 3.1.3.27), encoded by CAKA_RS05810.
- ATP + 1,2-Diisotetradecanoyl-sn-glycerol <-> ADP + 1,2-diisotetradecanoyl-sn-glycerol 3-phosphate in the cytosol. isotetradecanoyl-Diacylglycerol kinase (EC 2.7.1.107), encoded by CAKA_RS14890.
- Glycerol-3-phosphate + fa1coa -> CoA + 1-isotetradecanoyl-sn-glycerol 3-phosphate in the cytosol. isotetradecanoyl-glycerol-3-phosphate O-acyltransferase (EC 2.3.1.15), encoded by CAKA_RS12920 and CAKA_RS14675.
- CoA + 2 H+ + 15-methyl-hexa-decanoyl-ACP <-> fa11coa + ACP in the cytosol. 15-methyl-hexa-decanoyl-ACP:[acyl-carrier-protein] transferase (EC 2.3.1.0), encoded by CAKA_RS03700.
- Glycerol-3-phosphate + fa11coa -> CoA + 1-isoheptadecanoyl-sn-glycerol 3-phosphate in the cytosol. isoheptadecanoyl-glycerol-3-phosphate O-acyltransferase (EC 2.3.1.15), encoded by CAKA_RS12920 and CAKA_RS14675.
- fa11coa + 1-isoheptadecanoyl-sn-glycerol 3-phosphate -> CoA + H+ + 1,2-diisoheptadecanoyl-sn-glycerol 3-phosphate in the cytosol. isoheptadecanoyl-1-acylglycerol-3-phosphate O-acyltransferase (EC 2.3.1.51), encoded by CAKA_RS15115 and CAKA_RS11345.
- ATP + 1,2-Diisoheptadecanoyl-sn-glycerol <-> ADP + 1,2-diisoheptadecanoyl-sn-glycerol 3-phosphate in the cytosol. isoheptadecanoyl-Diacylglycerol kinase (EC 2.7.1.107), encoded by CAKA_RS14890.
- CTP + 1,2-diisoheptadecanoyl-sn-glycerol 3-phosphate <-> PPi + H+ + CDP-1,2-diisoheptadecanoylglycerol in the cytosol. isoheptadecanoyl-phosphatidate cytidylyltransferase (EC 2.7.7.41), encoded by CAKA_RS14925.
- L-Serine + CDP-1,2-diisoheptadecanoylglycerol -> CMP + 2 H+ + Diisoheptadecanoylphosphatidylserine in the cytosol. isoheptadecanoyl-CDPdiacylglycerol-serine O-phosphatidyltransferase (EC 2.7.8.8), encoded by CAKA_RS10340.
- 2 H+ + Diisoheptadecanoylphosphatidylserine <-> CO2 + Diisoheptadecanoylphosphatidylethanolamine in the cytosol. isoheptadecanoyl-phosphatidylserine decarboxylase (EC 4.1.1.65), encoded by CAKA_RS01285.
- Glycerol-3-phosphate + CDP-1,2-diisoheptadecanoylglycerol <-> CMP + Diisoheptadecanoylphosphatidylglycerophosphate in the cytosol. isoheptadecanoyl-CDPdiacylglycerol:sn-glycerol-3-phosphate 3-phosphatidyltransferase (EC 2.7.8.5), encoded by CAKA_RS05815.
- H2O + Diisoheptadecanoylphosphatidylglycerophosphate -> Phosphate + H+ + Diisoheptadecanoylphosphatidylglycerol in the cytosol. isoheptadecanoyl-Phosphatidylglycerophosphate phosphohydrolase (EC 3.1.3.27), encoded by CAKA_RS05810.
- Isovaleryl-CoA + ACP <-> CoA + H+ + isovaleryl-ACP in the cytosol. 3-methylbutanoyl-CoA:[acyl-carrier-protein] transferase (EC 2.3.1.0), encoded by CAKA_RS03700.
- Malonyl-acyl-carrierprotein- + isovaleryl-ACP -> CO2 + ACP + 5-methyl-3-oxo-hexanoyl-ACP in the cytosol. 3-methylbutanoyl-ACP:malonyl-[acyl-carrier-protein] C-acyltransferase (decarboxylating) (EC 2.3.1.0), encoded by CAKA_RS06505 and CAKA_RS09185 and CAKA_RS14670 and CAKA_RS11780.
- NADPH + H+ + 5-methyl-3-oxo-hexanoyl-ACP <-> NADP + 5-methyl-3-hydroxy-hexanoyl-ACP in the cytosol. 5-methyl-3-oxo-hexanoyl-ACP:NADP+ oxidoreductase (EC 1.1.1.0), encoded by CAKA_RS04455 and CAKA_RS11805 and CAKA_RS02195 and CAKA_RS06515 and CAKA_RS13820 and CAKA_RS00405 and CAKA_RS02505.
- 5-methyl-3-hydroxy-hexanoyl-ACP -> H2O + 5-methyl-trans-hex-2-enoyl-ACP in the cytosol. 5-methyl-3-hydroxy-hexanoyl-ACP hydro-lyase (EC 4.2.1.0), no gene assigned.
- NADH + H+ + 5-methyl-trans-hex-2-enoyl-ACP -> NAD + 5-methyl-hexanoyl-ACP in the cytosol. 5-methyl-trans-hex-2-enoyl-ACP:NAD+ oxidoreductase (A-specific) (EC 1.3.1.0), encoded by CAKA_RS09450.
- Malonyl-acyl-carrierprotein- + 5-methyl-hexanoyl-ACP -> CO2 + ACP + 7-methyl-3-oxo-octanoyl-ACP in the cytosol. 5-methyl-hexanoyl-ACP:malonyl-[acyl-carrier-protein] C-acyltransferase (decarboxylating) (EC 2.3.1.0), encoded by CAKA_RS06505 and CAKA_RS09185 and CAKA_RS14670 and CAKA_RS11780.
- NADPH + H+ + 7-methyl-3-oxo-octanoyl-ACP <-> NADP + 7-methyl-3-hydroxy-octanoyl-ACP in the cytosol. 7-methyl-3-oxo-octanoyl-ACP:NADP+ oxidoreductase (EC 1.1.1.0), encoded by CAKA_RS04455 and CAKA_RS11805 and CAKA_RS06515 and CAKA_RS02195 and CAKA_RS13820 and CAKA_RS00405 and CAKA_RS02505.
- 7-methyl-3-hydroxy-octanoyl-ACP -> H2O + 7-methyl-trans-oct-2-enoyl-ACP in the cytosol. 7-methyl-3-hydroxy-octanoyl-ACP hydro-lyase (EC 4.2.1.0), no gene assigned.
- NADH + H+ + 7-methyl-trans-oct-2-enoyl-ACP -> NAD + 7-methyl-octanoyl-ACP in the cytosol. 7-methyl-trans-oct-2-enoyl-ACP:NAD+ oxidoreductase (A-specific) (EC 1.3.1.0), encoded by CAKA_RS09450.
- Malonyl-acyl-carrierprotein- + 7-methyl-octanoyl-ACP -> CO2 + ACP + 9-methyl-3-oxo-decanoyl-ACP in the cytosol. 7-methyl-octanoyl-ACP:malonyl-[acyl-carrier-protein] C-acyltransferase (decarboxylating) (EC 2.3.1.0), encoded by CAKA_RS06505 and CAKA_RS09185 and CAKA_RS14670 and CAKA_RS11780.
- NADPH + H+ + 9-methyl-3-oxo-decanoyl-ACP <-> NADP + 9-methyl-3-hydroxy-decanoyl-ACP in the cytosol. 9-methyl-3-oxo-decanoyl-ACP:NADP+ oxidoreductase (EC 1.1.1.0), encoded by CAKA_RS04455 and CAKA_RS11805 and CAKA_RS02195 and CAKA_RS06515 and CAKA_RS13820 and CAKA_RS00405 and CAKA_RS02505.
- 9-methyl-3-hydroxy-decanoyl-ACP -> H2O + 9-methyl-trans-dec-2-enoyl-ACP in the cytosol. 9-methyl-3-hydroxy-decanoyl-ACP hydro-lyase (EC 4.2.1.0), no gene assigned.
- NADH + H+ + 9-methyl-trans-dec-2-enoyl-ACP -> NAD + 9-methyl-decanoyl-ACP in the cytosol. 9-methyl-trans-dec-2-enoyl-ACP:NAD+ oxidoreductase (A-specific) (EC 1.3.1.0), encoded by CAKA_RS09450.
- Malonyl-acyl-carrierprotein- + 9-methyl-decanoyl-ACP -> CO2 + ACP + 11-methyl-3-oxo-dodecanoyl-ACP in the cytosol. 9-methyl-decanoyl-ACP:malonyl-[acyl-carrier-protein] C-acyltransferase (decarboxylating) (EC 2.3.1.0), encoded by CAKA_RS06505 and CAKA_RS09185 and CAKA_RS14670 and CAKA_RS11780.
- NADPH + H+ + 11-methyl-3-oxo-dodecanoyl-ACP <-> NADP + 11-methyl-3-hydroxy-dodecanoyl-ACP in the cytosol. 11-methyl-3-oxo-dodecanoyl-ACP:NADP+ oxidoreductase (EC 1.1.1.0), encoded by CAKA_RS04455 and CAKA_RS11805 and CAKA_RS06515 and CAKA_RS02195 and CAKA_RS13820 and CAKA_RS00405 and CAKA_RS02505.
- 11-methyl-3-hydroxy-dodecanoyl-ACP -> H2O + 11-methyl-trans-dodec-2-enoyl-ACP in the cytosol. 11-methyl-3-hydroxy-dodecanoyl-ACP hydro-lyase (EC 4.2.1.0), no gene assigned.
- NADH + H+ + 11-methyl-trans-dodec-2-enoyl-ACP -> NAD + 11-methyl-dodecanoyl-ACP in the cytosol. 11-methyl-trans-dodec-2-enoyl-ACP:NAD+ oxidoreductase (A-specific) (EC 1.3.1.0), encoded by CAKA_RS09450.
- Malonyl-acyl-carrierprotein- + 11-methyl-dodecanoyl-ACP -> CO2 + ACP + 13-methyl-3-oxo-tetra-decanoyl-ACP in the cytosol. 11-methyl-dodecanoyl-ACP:malonyl-[acyl-carrier-protein] C-acyltransferase (decarboxylating) (EC 2.3.1.0), encoded by CAKA_RS06505 and CAKA_RS09185 and CAKA_RS14670 and CAKA_RS11780.
- NADPH + H+ + 13-methyl-3-oxo-tetra-decanoyl-ACP <-> NADP + 13-methyl-3-hydroxy-tetra-decanoyl-ACP in the cytosol. 13-methyl-3-oxo-tetra-decanoyl-ACP:NADP+ oxidoreductase (EC 1.1.1.0), encoded by CAKA_RS04455 and CAKA_RS11805 and CAKA_RS02195 and CAKA_RS06515 and CAKA_RS13820 and CAKA_RS00405 and CAKA_RS02505.
- 13-methyl-3-hydroxy-tetra-decanoyl-ACP -> H2O + 13-methyl-trans-tetra-dec-2-enoyl-ACP in the cytosol. 13-methyl-3-hydroxy-tetra-decanoyl-ACP hydro-lyase (EC 4.2.1.0), no gene assigned.
- NADH + H+ + 13-methyl-trans-tetra-dec-2-enoyl-ACP -> NAD + 13-methyl-tetra-decanoyl-ACP in the cytosol. 13-methyl-trans-tetra-dec-2-enoyl-ACP:NAD+ oxidoreductase (A-specific) (EC 1.3.1.0), encoded by CAKA_RS09450.
- Malonyl-acyl-carrierprotein- + 13-methyl-tetra-decanoyl-ACP -> CO2 + ACP + 15-methyl-3-oxo-hexa-decanoyl-ACP in the cytosol. 13-methyl-tetra-decanoyl-ACP:malonyl-[acyl-carrier-protein] C-acyltransferase (decarboxylating) (EC 2.3.1.0), encoded by CAKA_RS06505 and CAKA_RS09185 and CAKA_RS14670 and CAKA_RS11780.
- NADPH + H+ + 15-methyl-3-oxo-hexa-decanoyl-ACP <-> NADP + 15-methyl-3-hydroxy-hexa-decanoyl-ACP in the cytosol. 15-methyl-3-oxo-hexa-decanoyl-ACP:NADP+ oxidoreductase (EC 1.1.1.0), encoded by CAKA_RS04455 and CAKA_RS11805 and CAKA_RS02195 and CAKA_RS06515 and CAKA_RS13820 and CAKA_RS00405 and CAKA_RS02505.
- 15-methyl-3-hydroxy-hexa-decanoyl-ACP -> H2O + 15-methyl-trans-hexa-dec-2-enoyl-ACP in the cytosol. 15-methyl-3-hydroxy-hexa-decanoyl-ACP hydro-lyase (EC 4.2.1.0), no gene assigned.
- NADH + H+ + 15-methyl-trans-hexa-dec-2-enoyl-ACP -> NAD + 15-methyl-hexa-decanoyl-ACP in the cytosol. 15-methyl-trans-hexa-dec-2-enoyl-ACP:NAD+ oxidoreductase (A-specific) (EC 1.3.1.0), encoded by CAKA_RS09450.